Purine and Pyrimidine Biosynthesis in GEM for L.reuteri by templateiNF517
Subsystem of Lreu_from_iNF517 (Lactobacillus_reuteri_MM41A_GEM), a genome-scale metabolic model of GEM for L.reuteri by templateiNF517. It holds 19 reactions and 22 genes.
The model file names no subsystems; reactions are grouped by the subsystem or pathway that their identifiers have in BiGG, VMH, KEGG or MetaCyc, so a group may be only a fragment of its pathway.

1. Aspartate carbamoyltransferase, EC 2.1.3.2
   L-Aspartate + Carbamoyl phosphate -> N-Carbamoyl-L-aspartate + H+ + Phosphate  (cytosol)
   Genes: MBLCLPDI_00129

2. Dihydroorotase, EC 3.5.2.3
   (S)-Dihydroorotate + H2O <-> N-Carbamoyl-L-aspartate + H+  (cytosol)
   Genes: MBLCLPDI_00130

3. CTP synthase (glutamine), EC 6.3.4.2
   ATP + L-Glutamine + H2O + UTP -> ADP + CTP + L-Glutamate + 2 H+ + Phosphate  (cytosol)
   Genes: MBLCLPDI_00248

4. Orotidine-5'-phosphate decarboxylase, EC 4.1.1.23
   H+ + Orotidine 5'-phosphate -> CO2 + UMP  (cytosol)
   Genes: MBLCLPDI_00132

5. Orotate phosphoribosyltransferase, EC 2.4.2.10
   Orotidine 5'-phosphate + Diphosphate <-> Orotate + 5-Phospho-alpha-D-ribose 1-diphosphate  (cytosol)
   Genes: MBLCLPDI_00133

6. Glutamine phosphoribosyldiphosphate amidotransferase, EC 2.4.2.14
   L-Glutamine + H2O + 5-Phospho-alpha-D-ribose 1-diphosphate -> L-Glutamate + Diphosphate + 5-Phospho-beta-D-ribosylamine  (cytosol)
   Genes: MBLCLPDI_00147

7. Phosphoribosylglycinamide synthase, EC 6.3.4.13
   ATP + Glycine + 5-Phospho-beta-D-ribosylamine -> ADP + N1-(5-Phospho-D-ribosyl)glycinamide + H+ + Phosphate  (cytosol)
   Genes: MBLCLPDI_00151

8. Phosphoribosylglycinamide formyltransferase, EC 2.1.2.2
   10-Formyltetrahydrofolate + N1-(5-Phospho-D-ribosyl)glycinamide <-> N2-Formyl-N1-(5-phospho-D-ribosyl)glycinamide + H+ + 5,6,7,8-Tetrahydrofolate  (cytosol)
   Genes: MBLCLPDI_00149

9. Phosphoribosylaminoimidazolecarboxamide formyltransferase, EC 2.1.2.3
   10-Formyltetrahydrofolate + 5-Amino-1-(5-Phospho-D-ribosyl)imidazole-4-carboxamide <-> 5-Formamido-1-(5-phospho-D-ribosyl)imidazole-4-carboxamide + 5,6,7,8-Tetrahydrofolate  (cytosol)
   Genes: MBLCLPDI_00150

10. IMP cyclohydrolase, EC 2.1.2.3, 3.5.4.10
   H2O + IMP <-> 5-Formamido-1-(5-phospho-D-ribosyl)imidazole-4-carboxamide  (cytosol)
   Genes: MBLCLPDI_00150

11. Phosphoribosylaminoimidazolesuccinocarboxamide synthase, EC 6.3.2.6
   5-amino-1-(5-phospho-D-ribosyl)imidazole-4-carboxylate + L-Aspartate + ATP <-> (S)-2-[5-Amino-1-(5-phospho-D-ribosyl)imidazole-4-carboxamido]succinate + ADP + H+ + Phosphate  (cytosol)
   Genes: MBLCLPDI_00143

12. Adenylosuccinate lyase, EC 4.3.2.2
   (S)-2-[5-Amino-1-(5-phospho-D-ribosyl)imidazole-4-carboxamido]succinate -> 5-Amino-1-(5-Phospho-D-ribosyl)imidazole-4-carboxamide + Fumarate  (cytosol)
   Genes: MBLCLPDI_00142

13. YUMP synthetase
   Alpha-D-Ribose 5-phosphate + Uracil -> H2O + Pseudouridine 5 phosphate  (cytosol)
   Genes: MBLCLPDI_01604 or MBLCLPDI_00786 or MBLCLPDI_00650 or MBLCLPDI_01016 or MBLCLPDI_01985 or MBLCLPDI_00845

14. Adenylsuccinate lyase, EC 4.3.2.2
   N6-(1,2-Dicarboxyethyl)-AMP -> AMP + Fumarate  (cytosol)
   Genes: MBLCLPDI_00142

15. Adenylosuccinate synthase, EC 6.3.4.4
   L-Aspartate + GTP + IMP -> N6-(1,2-Dicarboxyethyl)-AMP + GDP + 2 H+ + Phosphate  (cytosol)
   Genes: MBLCLPDI_00074

16. Guanylate kinase  GMPdATP, EC 2.7.4.8
   DATP + GMP <-> DADP + GDP  (cytosol)
   Genes: MBLCLPDI_01308

17. GMP reductase, EC 1.7.1.7
   GMP + 2 H+ + NADPH -> IMP + NADP+ + Ammonium  (cytosol)
   Genes: MBLCLPDI_00073

18. IMP dehydrogenase, EC 1.1.1.205
   H2O + IMP + NAD+ -> H+ + NADH + Xanthosine 5'-phosphate  (cytosol)
   Genes: MBLCLPDI_00122

19. GMP synthase, EC 6.3.5.2
   ATP + L-Glutamine + H2O + Xanthosine 5'-phosphate -> AMP + L-Glutamate + GMP + 2 H+ + Diphosphate  (cytosol)
   Genes: MBLCLPDI_01772

Genes: MBLCLPDI_00142, MBLCLPDI_00074, MBLCLPDI_00150, MBLCLPDI_00129, MBLCLPDI_00248, MBLCLPDI_00130, MBLCLPDI_00149, MBLCLPDI_01308, MBLCLPDI_00147, MBLCLPDI_00073, MBLCLPDI_01772, MBLCLPDI_00122, MBLCLPDI_00132, MBLCLPDI_00133, MBLCLPDI_00151, MBLCLPDI_00143, MBLCLPDI_01604, MBLCLPDI_00786, MBLCLPDI_00650, MBLCLPDI_01016, MBLCLPDI_01985, MBLCLPDI_00845